lane821s003041_shovill (franciscozorrilla/soil_auxo): Nucleotide Salvage Pathway
Organism: an organism or community that the file does not name
92 reactions and 62 genes.
The model file names no subsystems; reactions are grouped by the subsystem or pathway that their identifiers have in BiGG, VMH, KEGG or MetaCyc, so a group may be only a fragment of its pathway.

1. Adenylate kinase, EC 2.7.4.3
   AMP + ATP <=> 2 ADP  (cytosol)
   Genes: contig00023_77

2. ADPribose diphosphatase, EC 3.6.1.13
   ADPribose + H2O => AMP + 2 H+ + Alpha-D-Ribose 5-phosphate  (cytosol)
   Genes: contig00001_229 or contig00002_168 or contig00002_259 or contig00032_31

3. ATP amine hydrolysis (spontaneous), EC 3.5.4.17, 3.5.4.18
   ATP + H2O + H+ => ITP + Ammonium  (cytosol)
   Genes: none (spontaneous)

4. Nucleoside-triphosphatase (ITP), EC 3.6.1.5
   H2O + ITP => H+ + IDP + Phosphate  (cytosol)
   Genes: contig00001_435 or contig00002_59 or contig00005_113

5. Nucleoside triphosphate pyrophosphorylase (itp), EC 3.6.1.-, 3.6.1.8, 3.6.1.9
   H2O + ITP => H+ + IMP + Diphosphate  (cytosol)
   Genes: contig00002_198 or contig00028_31

6. Cytidylate kinase (CMP), EC 2.7.4.14, 2.7.4.25
   ATP + CMP <=> ADP + CDP  (cytosol)
   Genes: contig00018_89

7. Nucleoside-diphosphate kinase (ATP:CDP), EC 2.7.4.6
   ATP + CDP <=> ADP + CTP  (cytosol)
   Genes: contig00018_76

8. Nucleoside-triphosphatase (CTP), EC 3.6.1.15, 3.6.1.5
   CTP + H2O => CDP + H+ + Phosphate  (cytosol)
   Genes: contig00001_435 or contig00005_113

9. Ribonucleoside-diphosphate reductase (CDP), EC 1.17.4.1
   CDP + Reduced thioredoxin => DCDP + H2O + Oxidized thioredoxin  (cytosol)
   Genes: contig00002_185 or contig00004_236 or contig00004_238 or contig00008_99 or (contig00003_34 and contig00003_35)

10. Cytidylate kinase (dCMP), EC 2.7.4.13, 2.7.4.14, 2.7.4.25
   ATP + DCMP <=> ADP + DCDP  (cytosol)
   Genes: contig00018_89

11. Nucleoside-diphosphate kinase (ATP:dCDP), EC 2.7.4.6
   ATP + DCDP <=> ADP + DCTP  (cytosol)
   Genes: contig00018_76

12. Nucleoside triphosphate pyrophosphorylase (dctp), EC 3.6.1.12, 3.6.1.65, 3.6.1.9
   DCTP + H2O => DCMP + H+ + Diphosphate  (cytosol)
   Genes: contig00002_259 or contig00010_52 or contig00028_31

13. 5'-nucleotidase (dCMP), EC 3.1.3.5, 3.1.3.89
   DCMP + H2O => Deoxycytidine + Phosphate  (cytosol)
   Genes: contig00005_197 or contig00016_29

14. Deoxycytidine deaminase, EC 3.5.4.5
   Deoxycytidine + H2O + H+ => Deoxyuridine + Ammonium  (cytosol)
   Genes: contig00006_95

15. Deoxyuridine kinase (ATP:Deoxyuridine), EC 2.7.1.145, 2.7.1.21
   ATP + Deoxyuridine => ADP + DUMP + H+  (cytosol)
   Genes: contig00013_45

16. 5'-nucleotidase (dUMP), EC 3.1.3.5, 3.1.3.89
   DUMP + H2O => Deoxyuridine + Phosphate  (cytosol)
   Genes: contig00004_37 or contig00005_197 or contig00010_120 or contig00016_29

17. Deoxyuridine phosphorylase, EC 2.4.2.1, 2.4.2.2, 2.4.2.3, 2.4.2.4
   Deoxyuridine + Phosphate <=> 2-Deoxy-D-ribose 1-phosphate + Uracil  (cytosol)
   Genes: contig00001_224

18. Purine-nucleoside phosphorylase (Deoxyadenosine), EC 2.4.2.1
   Deoxyadenosine + Phosphate <=> 2-Deoxy-D-ribose 1-phosphate + Adenine  (cytosol)
   Genes: contig00003_314

19. Purine-nucleoside phosphorylase (Deoxyguanosine), EC 2.4.2.1, 2.4.2.4
   Deoxyguanosine + Phosphate <=> 2-Deoxy-D-ribose 1-phosphate + Guanine  (cytosol)
   Genes: contig00003_314

20. Purine-nucleoside phosphorylase (Deoxyinosine), EC 2.4.2.1, 2.4.2.4
   Deoxyinosine + Phosphate <=> 2-Deoxy-D-ribose 1-phosphate + Hypoxanthine  (cytosol)
   Genes: contig00003_314

21. Thymidine phosphorylase, EC 2.4.2.2, 2.4.2.4
   Phosphate + Thymidine <=> 2-Deoxy-D-ribose 1-phosphate + Thymine  (cytosol)
   Genes: contig00001_224

22. Hypoxanthine phosphoribosyltransferase (Hypoxanthine), EC 2.4.2.8
   Hypoxanthine + 5-Phospho-alpha-D-ribose 1-diphosphate => IMP + Diphosphate  (cytosol)
   Genes: contig00014_81 or contig00028_41

23. Purine-nucleoside phosphorylase (Inosine), EC 2.4.2.1, 2.4.2.15
   Inosine + Phosphate <=> Hypoxanthine + Alpha-D-Ribose 1-phosphate  (cytosol)
   Genes: contig00003_314

24. Purine-nucleoside phosphorylase (Adenosine), EC 2.4.2.1
   Adenosine + Phosphate <=> Adenine + Alpha-D-Ribose 1-phosphate  (cytosol)
   Genes: contig00003_314

25. Adenine deaminase, EC 3.5.4.2
   Adenine + H2O + H+ => Hypoxanthine + Ammonium  (cytosol)
   Genes: contig00004_24 or contig00011_177

26. Adenine phosphoribosyltransferase, EC 2.4.2.7, 2.4.2.8
   Adenine + 5-Phospho-alpha-D-ribose 1-diphosphate => AMP + Diphosphate  (cytosol)
   Genes: contig00002_332

27. Purine-nucleoside phosphorylase (Guanosine), EC 2.4.2.1, 2.4.2.15
   Guanosine + Phosphate <=> Guanine + Alpha-D-Ribose 1-phosphate  (cytosol)
   Genes: contig00003_314

28. Guanine deaminase, EC 3.5.4.3
   Guanine + H2O + H+ => Ammonium + Xanthine  (cytosol)
   Genes: contig00023_89

29. Purine-nucleoside phosphorylase (Xanthosine), EC 2.4.2.-, 2.4.2.1
   Phosphate + Xanthosine <=> Alpha-D-Ribose 1-phosphate + Xanthine  (cytosol)
   Genes: contig00003_314

30. Pyrimidine-nucleoside phosphorylase (uracil), EC 2.4.2.2, 2.4.2.3
   Phosphate + Uridine <=> Alpha-D-Ribose 1-phosphate + Uracil  (cytosol)
   Genes: contig00001_224

31. Pyrimidine oxygenase
   H+ + NADH + O2 + Uracil => NAD+ + Ureidoacrylate peracid  (cytosol)
   Genes: contig00002_152

32. Peroxyureidoacrylate hydrolase, EC 3.5.1.110
   H2O + Ureidoacrylate peracid => Carbamate + H+ + Peroxyaminoacrylate  (cytosol)
   Genes: contig00025_22

33. Carbamate deaminase, EC 3.5.1.110, 4.2.1.104
   Carbamate + 2 H+ => CO2 + Ammonium  (cytosol)
   Genes: none (spontaneous)

34. Peroxyaminoacrylate reductase
   NADH + Peroxyaminoacrylate => 3-Aminoacrylate + H2O + NAD+  (cytosol)
   Genes: contig00028_21

35. 3-aminoacrylate hydrolase, EC 3.5.1.-
   3-Aminoacrylate + H2O + H+ => Malonate semialdehyde + Ammonium  (cytosol)
   Genes: contig00003_100

36. Uracil phosphoribosyltransferase, EC 2.4.2.9
   5-Phospho-alpha-D-ribose 1-diphosphate + Uracil => Diphosphate + UMP  (cytosol)
   Genes: contig00001_469 or contig00013_58

37. 5'-nucleotidase (UMP), EC 3.1.3.5
   H2O + UMP => Phosphate + Uridine  (cytosol)
   Genes: contig00004_37 or contig00005_197 or contig00010_120

38. Uridine kinase  ATPUridine, EC 2.7.1.213, 2.7.1.48
   ATP + Uridine => ADP + H+ + UMP  (cytosol)
   Genes: contig00006_15

39. UMP kinase, EC 2.7.4.14, 2.7.4.22, 2.7.4.4
   ATP + UMP <=> ADP + UDP  (cytosol)
   Genes: contig00001_353 or contig00018_89

40. Uridine kinase (GTP:Uridine), EC 2.7.1.48
   GTP + Uridine => GDP + H+ + UMP  (cytosol)
   Genes: contig00006_15

41. Xanthine phosphoribosyltransferase, EC 2.4.2.22, 2.4.2.8
   5-Phospho-alpha-D-ribose 1-diphosphate + Xanthine => Diphosphate + Xanthosine 5'-phosphate  (cytosol)
   Genes: contig00016_101

42. 5'-nucleotidase (XMP), EC 3.1.3.5
   H2O + Xanthosine 5'-phosphate => Phosphate + Xanthosine  (cytosol)
   Genes: contig00005_197

43. Guanine phosphoribosyltransferase, EC 2.4.2.22, 2.4.2.7, 2.4.2.8
   Guanine + 5-Phospho-alpha-D-ribose 1-diphosphate => GMP + Diphosphate  (cytosol)
   Genes: contig00014_81 or contig00028_41

44. Guanylate kinase (GMP:ATP), EC 2.7.4.8
   ATP + GMP <=> ADP + GDP  (cytosol)
   Genes: contig00001_445

45. 5'-nucleotidase (GMP), EC 3.1.3.5
   GMP + H2O => Guanosine + Phosphate  (cytosol)
   Genes: contig00005_197

46. Thymidylate synthase, EC 2.1.1.45
   DUMP + 5,10-Methylenetetrahydrofolate => 7,8-Dihydrofolate + DTMP  (cytosol)
   Genes: contig00027_28

47. DTMP kinase, EC 2.7.4.12, 2.7.4.13, 2.7.4.9
   ATP + DTMP <=> ADP + DTDP  (cytosol)
   Genes: contig00028_2

48. Nucleoside-diphosphate kinase (ATP:dTDP), EC 2.7.4.6
   ATP + DTDP <=> ADP + DTTP  (cytosol)
   Genes: contig00018_76

49. Nucleoside triphosphate pyrophosphorylase (dttp), EC 3.6.1.19, 3.6.1.9
   DTTP + H2O => DTMP + H+ + Diphosphate  (cytosol)
   Genes: contig00028_31

50. 5'-nucleotidase (dTMP), EC 3.1.3.35, 3.1.3.5, 3.1.3.89
   DTMP + H2O => Phosphate + Thymidine  (cytosol)
   Genes: contig00004_37 or contig00005_197 or contig00010_120 or contig00016_29

51. Thymidine kinase (ATP:thymidine), EC 2.7.1.145, 2.7.1.21
   ATP + Thymidine => ADP + DTMP + H+  (cytosol)
   Genes: contig00013_45

52. Nucleoside triphosphate pyrophosphorylase (ctp), EC 3.6.1.65, 3.6.1.8, 3.6.1.9
   CTP + H2O => CMP + H+ + Diphosphate  (cytosol)
   Genes: contig00002_259 or contig00010_52 or contig00028_31

53. Ribonucleoside triphosphate reductase  CTP, EC 1.17.4.2
   CTP + Reduced thioredoxin => DCTP + H2O + Oxidized thioredoxin  (cytosol)
   Genes: contig00008_99

54. Diguanylate cyclase
   2 GTP => Cyclic diguanosine monophosphate + 2 Diphosphate  (cytosol)
   Genes: contig00001_80 or contig00002_126 or contig00002_167 or contig00002_85 or contig00012_50 or contig00017_93 or contig00018_25 or contig00021_49 or contig00030_6

55. GTP amine hydrolysis (spontaneous)
   GTP + H2O + H+ => Ammonium + XTP  (cytosol)
   Genes: none (spontaneous)

56. Nucleoside triphosphate pyrophosphorylase (xtp), EC 3.6.1.-, 3.6.1.66
   H2O + XTP => H+ + Diphosphate + Xanthosine 5'-phosphate  (cytosol)
   Genes: contig00002_198

57. Linear diguanylate phosphodiesterase
   5-Phosphoguanylyl(3->5)guanosine + H2O => 2 GMP + H+  (cytosol)

58. Nucleoside-diphosphate kinase (ATP:GDP), EC 2.7.4.6
   ATP + GDP <=> ADP + GTP  (cytosol)
   Genes: contig00018_76

59. Nucleoside-diphosphate kinase (ATP:UDP), EC 2.7.4.6
   ATP + UDP <=> ADP + UTP  (cytosol)
   Genes: contig00018_76

60. Nucleoside triphosphate pyrophosphorylase (utp), EC 3.6.1.8, 3.6.1.9
   H2O + UTP => H+ + Diphosphate + UMP  (cytosol)
   Genes: contig00028_31

61. Ribonucleoside triphosphate reductase  UTP, EC 1.17.4.2
   Reduced thioredoxin + UTP => DUTP + H2O + Oxidized thioredoxin  (cytosol)
   Genes: contig00008_99

62. DUTP diphosphatase, EC 3.6.1.-, 3.6.1.23, 3.6.1.9
   DUTP + H2O => DUMP + H+ + Diphosphate  (cytosol)
   Genes: contig00027_30

63. Nucleoside-diphosphate kinase (ATP:dUDP), EC 2.7.4.6
   ATP + DUDP <=> ADP + DUTP  (cytosol)
   Genes: contig00018_76

64. Nicotinate-nucleotide adenylyltransferase, EC 2.7.7.1, 2.7.7.18
   ATP + H+ + Nicotinate D-ribonucleotide <=> Deamino-NAD+ + Diphosphate  (cytosol)
   Genes: contig00006_27 or contig00020_2

65. 5'-nucleotidase (CMP), EC 3.1.3.5, 3.1.3.91
   CMP + H2O => Cytidine + Phosphate  (cytosol)
   Genes: contig00005_197

66. Cytidine deaminase, EC 3.5.4.5
   Cytidine + H2O + H+ => Ammonium + Uridine  (cytosol)
   Genes: contig00006_95

67. ATP:cytidine 5'-phosphotransferase, EC 2.7.1.213, 2.7.1.48
   ATP + Cytidine => ADP + CMP + H+  (cytosol)
   Genes: contig00006_15

68. Cytidine kinase (GTP), EC 2.7.1.213, 2.7.1.48
   Cytidine + GTP => CMP + GDP + H+  (cytosol)
   Genes: contig00006_15

69. 5'-nucleotidase (AMP), EC 3.1.3.5
   AMP + H2O => Adenosine + Phosphate  (cytosol)
   Genes: contig00005_197

70. Adenosine deaminase, EC 3.5.4.4
   Adenosine + H2O + H+ => Inosine + Ammonium  (cytosol)
   Genes: contig00007_218

71. Adenosine kinase, EC 2.7.1.20, 2.7.1.74
   Adenosine + ATP => ADP + AMP + H+  (cytosol)
   Genes: contig00034_15

72. Nucleoside-triphosphatase (GTP), EC 3.6.1.15, 3.6.1.5, 3.6.5.1, 3.6.5.2, 3.6.5.3, 3.6.5.4, 3.6.5.5, 3.6.5.6
   GTP + H2O => GDP + H+ + Phosphate  (cytosol)
   Genes: contig00001_435 or contig00005_113

73. Nucleoside triphosphate pyrophosphorylase (gtp), EC 3.6.1.-, 3.6.1.8, 3.6.1.9
   GTP + H2O => GMP + H+ + Diphosphate  (cytosol)
   Genes: contig00001_160 or contig00002_259 or contig00028_31

74. Nucleoside triphosphate pyrophosphorylase (atp), EC 3.6.1.8, 3.6.1.9
   ATP + H2O => AMP + H+ + Diphosphate  (cytosol)
   Genes: contig00028_31

75. 3',5'-cyclic-nucleotide phosphodiesterase, EC 3.1.4.17, 3.1.4.53
   CAMP + H2O => AMP + H+  (cytosol)
   Genes: contig00013_57 or contig00016_90

76. Ribonucleoside-diphosphate reductase (ADP), EC 1.17.4.1
   ADP + Reduced thioredoxin => DADP + H2O + Oxidized thioredoxin  (cytosol)
   Genes: contig00002_185 or contig00004_236 or contig00004_238 or contig00008_99 or (contig00003_34 and contig00003_35)

77. Deoxyadenylate kinase, EC 2.7.4.11, 2.7.4.13, 2.7.4.3
   ATP + DAMP <=> ADP + DADP  (cytosol)
   Genes: contig00023_77

78. Nucleoside-diphosphate kinase (ATP:dADP), EC 2.7.4.6
   ATP + DADP <=> ADP + DATP  (cytosol)
   Genes: contig00018_76

79. DATP amine hydrolysis (spontaneous)
   DATP + H2O + H+ => DITP(4-) + Ammonium  (cytosol)
   Genes: none (spontaneous)

80. Nucleoside triphosphate pyrophosphorylase (ditp), EC 3.6.1.-, 3.6.1.66
   DITP(4-) + H2O => DIMP C10H12N4O7P + H+ + Diphosphate  (cytosol)
   Genes: contig00002_198 or contig00028_31

81. 5'-nucleotidase (dIMP)
   DIMP C10H12N4O7P + H2O => Deoxyinosine + Phosphate  (cytosol)
   Genes: contig00016_29

82. Nucleoside triphosphate pyrophosphorylase (datp), EC 3.6.1.19, 3.6.1.9
   DATP + H2O => DAMP + H+ + Diphosphate  (cytosol)
   Genes: contig00001_160 or contig00028_31

83. 5'-nucleotidase (dAMP), EC 3.1.3.5, 3.1.3.89
   DAMP + H2O => Deoxyadenosine + Phosphate  (cytosol)
   Genes: contig00005_197 or contig00016_29

84. Deoxyadenosine deaminase, EC 3.5.4.4
   Deoxyadenosine + H2O + H+ => Deoxyinosine + Ammonium  (cytosol)
   Genes: contig00007_218

85. Ribonucleoside-diphosphate reductase (GDP), EC 1.17.4.1
   GDP + Reduced thioredoxin => DGDP + H2O + Oxidized thioredoxin  (cytosol)
   Genes: contig00002_185 or contig00004_236 or contig00004_238 or contig00008_99 or (contig00003_34 and contig00003_35)

86. Deoxyguanylate kinase (dGMP:ATP), EC 2.7.4.12, 2.7.4.13, 2.7.4.8
   ATP + DGMP <=> ADP + DGDP  (cytosol)
   Genes: contig00001_445

87. Nucleoside-diphosphate kinase (ATP:dGDP), EC 2.7.4.6
   ATP + DGDP <=> ADP + DGTP  (cytosol)
   Genes: contig00018_76

88. Nucleoside triphosphate pyrophosphorylase (dgtp), EC 3.6.1.-, 3.6.1.19, 3.6.1.9
   DGTP + H2O => DGMP + H+ + Diphosphate  (cytosol)
   Genes: contig00001_160 or contig00002_259 or contig00028_31

89. 5'-nucleotidase (dGMP), EC 3.1.3.5, 3.1.3.89
   DGMP + H2O => Deoxyguanosine + Phosphate  (cytosol)
   Genes: contig00005_197 or contig00016_29

90. Ribonucleoside-diphosphate reductase (UDP), EC 1.17.4.1
   Reduced thioredoxin + UDP => DUDP + H2O + Oxidized thioredoxin  (cytosol)
   Genes: contig00002_185 or contig00004_236 or contig00004_238 or contig00008_99 or (contig00003_34 and contig00003_35)

91. Ribonucleoside triphosphate reductase  ATP, EC 1.17.4.2
   ATP + Reduced thioredoxin => DATP + H2O + Oxidized thioredoxin  (cytosol)
   Genes: contig00008_99

92. Ribonucleoside triphosphate reductase  GTP, EC 1.17.4.2
   GTP + Reduced thioredoxin => DGTP + H2O + Oxidized thioredoxin  (cytosol)
   Genes: contig00008_99

Genes: contig00003_100, contig00007_218, contig00004_24, contig00011_177, contig00023_77, contig00034_15, contig00001_229, contig00002_168, contig00002_259, contig00032_31, contig00002_332, contig00006_95, contig00006_15, contig00018_89, contig00001_445, contig00001_80, contig00002_126, contig00002_167, contig00002_85, contig00012_50, contig00017_93, contig00018_25, contig00021_49, contig00030_6, contig00028_2, contig00013_45, contig00001_224, contig00027_30, contig00023_89, contig00014_81, contig00028_41, contig00018_76, contig00006_27, contig00020_2, contig00004_37, contig00005_197, contig00010_120, contig00016_29, contig00001_435, contig00002_59, contig00005_113, contig00001_160, contig00028_31, contig00002_198, contig00010_52, contig00013_57, contig00016_90, contig00028_21, contig00003_314, contig00002_152, contig00002_185, contig00004_236, contig00004_238, contig00008_99, contig00003_34, contig00003_35, contig00027_28, contig00001_353, contig00001_469, contig00013_58, contig00025_22, contig00016_101